pyruvate fermentation to butanol I in an organism or community that the file does not name
Subsystem of BT (cumbof/muODE), a genome-scale metabolic model of an organism or community that the file does not name. It holds 9 reactions and 5 genes.

1. Ethanol:NADP+ oxidoreductase, EC 1.1.1.2
   NADP + Ethanol <=> H+ + NADPH + Acetaldehyde  (cytosol)
   Genes: CP092641_1_1662 or CP092641_1_3244 or CP092641_1_533

2. Glycerol:NADP+ oxidoreductase, EC 1.1.1.21
   NADP + Glycerol <=> H+ + NADPH + D-Glyceraldehyde  (cytosol)
   Genes: CP092641_1_1662 or CP092641_1_3244 or CP092641_1_4116 or CP092641_1_533

3. (R)-Mevalonate:NADP+ oxidoreductase, EC 1.1.1.2
   NADPH + Mevaldate => NADP + Mevalonic acid  (cytosol)
   Genes: CP092641_1_1662 or CP092641_1_3244 or CP092641_1_533

4. indole-3-ethanol:NADP+ oxidoreductase, EC 1.1.1.2
   NADP + Tryptophol <=> H+ + NADPH + Indoleacetaldehyde  (cytosol)
   Genes: CP092641_1_1662 or CP092641_1_3244 or CP092641_1_533

5. rxn02527, EC 1.1.1.-
   H+ + NADH + Butanal <=> NAD + n-Butanol  (cytosol)
   Genes: CP092641_1_1662 or CP092641_1_3244

6. rxn02528, EC 1.1.1.2
   H+ + NADPH + Butanal <=> NADP + n-Butanol  (cytosol)
   Genes: CP092641_1_1662 or CP092641_1_3244 or CP092641_1_533

7. 6-Hydroxyhexanoate:NADP+ oxidoreductase, EC 1.1.1.2
   NADP + 6-Hydroxyhexanoate <=> H+ + NADPH + 6-Oxohexanoate  (cytosol)
   Genes: CP092641_1_1662 or CP092641_1_3244 or CP092641_1_533

8. pyruvate ferredoxin oxidoreductase, EC 1.2.7.1
   CO2 + H+ + Acetyl-CoA + 2 Reducedferredoxin <=> Pyruvate + CoA + 2 Oxidizedferredoxin  (cytosol)

9. Butyryl-CoA dehydrogenase (Etf complex), EC 1.3.1.109
   2 NADH + 2 Oxidizedferredoxin + Crotonyl-CoA => 2 NAD + Butyryl-CoA + 2 Reducedferredoxin  (cytosol)
   Genes: CP092641_1_4548

Genes: CP092641_1_1662, CP092641_1_3244, CP092641_1_533, CP092641_1_4116, CP092641_1_4548